Lysine biosynthesis in an organism or community that the file does not name
Subsystem of bin39.mdl (vicru93/Community-scale-metabolic-modelling-in-AD), a genome-scale metabolic model of an organism or community that the file does not name. It holds 14 reactions and 22 genes.
The model file names no subsystems; reactions are grouped by the subsystem or pathway that their identifiers have in BiGG, VMH, KEGG or MetaCyc, so a group may be only a fragment of its pathway.

reaction | equation | compartment | EC | gene rule | PMID
rxn40037_c0: L-aspartate-4-semialdehyde hydro-lyase [adding pyruvate and cyclizing; (2S,4S)-4-hydroxy-2,3,4,5-tetrahydrodipicolinate-forming] | Pyruvate + L-Aspartate4-semialdehyde → H2O + H+ + (2S,4S)-4-Hydroxy-2,3,4,5-tetrahydrodipicolinate | cytosol | 4.3.3.7 | bin39.fa_assembly.RAST.CDS.3249_mRNA and bin39.fa_assembly.RAST.CDS.3249 | -
rxn39452_c0: 2,3,4,5-tetrahydrodipicolinate:NADP+ 4-oxidoreductase | H2O + NADP + tetrahydrodipicolinate ⇌ NADPH + H+ + (2S,4S)-4-Hydroxy-2,3,4,5-tetrahydrodipicolinate | cytosol | - | bin39.fa_assembly.RAST.CDS.3251_mRNA and bin39.fa_assembly.RAST.CDS.3251 | -
rxn39451_c0: 2,3,4,5-tetrahydrodipicolinate:NAD+ 4-oxidoreductase | H2O + NAD + tetrahydrodipicolinate ⇌ NADH + H+ + (2S,4S)-4-Hydroxy-2,3,4,5-tetrahydrodipicolinate | cytosol | 1.17.1.8 | bin39.fa_assembly.RAST.CDS.3251_mRNA and bin39.fa_assembly.RAST.CDS.3251 | -
rxn01974_c0: LL-2,6-Diaminoheptanedioate 2-epimerase | LL-2,6-Diaminopimelate ⇌ meso-2,6-Diaminopimelate | cytosol | 5.1.1.7 | bin39.fa_assembly.RAST.CDS.3631 and bin39.fa_assembly.RAST.CDS.3631_mRNA | -
rxn02011_c0: UDP-N-acetylmuramoyl-L-alanyl-D-glutamate:(L)-meso-2,6-diaminoheptanedioate gamma-ligase (ADP-forming) | ATP + meso-2,6-Diaminopimelate + UDP-N-acetylmuramoyl-L-alanyl-D-glutamate → ADP + Phosphate + H+ + UDP-N-acetylmuramoyl-L-alanyl-D-gamma-glutamyl-meso-2-6-diaminopimelate | cytosol | 6.3.2.13 | bin39.fa_assembly.RAST.CDS.222_mRNA and bin39.fa_assembly.RAST.CDS.222 | -
rxn03164_c0: UDP-N-acetylmuramoyl-L-alanyl-D-glutamyl-meso-2,6-diaminoheptanedioate:D-alanyl-D-alanine ligase(ADP-forming) | ATP + Ala-Ala + UDP-N-acetylmuramoyl-L-alanyl-D-gamma-glutamyl-meso-2-6-diaminopimelate → ADP + Phosphate + H+ + UDP-N-acetylmuramoyl-L-alanyl-D-glutamyl-6-carboxy-L-lysyl-D-alanyl- D-alanine | cytosol | 6.3.2.10, 6.3.2.15 | bin39.fa_assembly.RAST.CDS.223_mRNA and bin39.fa_assembly.RAST.CDS.223 | -
rxn01991_c0: meso-2,6-diaminoheptanedioate:NADP+ oxidoreductase (deaminating) | H2O + NADP + meso-2,6-Diaminopimelate ⇌ NADPH + NH3 + H+ + L-2-Amino-6-oxopimelate | cytosol | 1.4.1.16 | bin39.fa_assembly.RAST.CDS.6_mRNA and bin39.fa_assembly.RAST.CDS.6 | -
rxn03012_c0: rxn03012 | L-2-Amino-6-oxopimelate → H2O + H+ + tetrahydrodipicolinate | cytosol | 3.5.99.- | - | -
rxn02929_c0: 2,3,4,5-Tetrahydrodipicolinate:NADP+ oxidoreductase | NADP + tetrahydrodipicolinate ⇌ NADPH + H+ + Dihydrodipicolinate | cytosol | 1.3.1.26 | bin39.fa_assembly.RAST.CDS.3251_mRNA and bin39.fa_assembly.RAST.CDS.3251 | -
rxn03030_c0: Acetyl-CoA:L-2,3,4,5-tetrahydrodipicolinate N2-acetyltransferase | H2O + Acetyl-CoA + tetrahydrodipicolinate → CoA + L-2-Acetamido-6-oxopimelate | cytosol | 2.3.1.89 | - | -
rxn03086_c0: Acetyl-L,L-diaminopimelate aminotransferase | L-2-Acetamido-6-oxopimelate + L-Glutamate → 2-Oxoglutarate + N-acetyl-LL-2,6-diaminopimelate | cytosol | 2.6.1.- | - | -
rxn07441_c0: LL-2,6-diaminoheptanedioate:2-oxoglutarate aminotransferase | 2-Oxoglutarate + LL-2,6-Diaminopimelate → H2O + L-Glutamate + H+ + tetrahydrodipicolinate | cytosol | 2.6.1.83 | bin39.fa_assembly.RAST.CDS.3225 and bin39.fa_assembly.RAST.CDS.3225_mRNA | -
rxn01972_c0: N6-Acetyl-LL-2,6-diaminoheptanedioate amidohydrolase | H2O + N-acetyl-LL-2,6-diaminopimelate ⇌ Acetate + LL-2,6-Diaminopimelate | cytosol | 3.5.1.47 | bin39.fa_assembly.RAST.CDS.3606_mRNA and bin39.fa_assembly.RAST.CDS.2416 and bin39.fa_assembly.RAST.CDS.3606 and bin39.fa_assembly.RAST.CDS.2416_mRNA | -
rxn00313_c0: meso-2,6-diaminoheptanedioate carboxy-lyase (L-lysine-forming) | H+ + meso-2,6-Diaminopimelate → CO2 + L-Lysine | cytosol | 4.1.1.20 | bin39.fa_assembly.RAST.CDS.173_mRNA and bin39.fa_assembly.RAST.CDS.173 and bin39.fa_assembly.RAST.CDS.1151 and bin39.fa_assembly.RAST.CDS.1151_mRNA | -

Genes: bin39.fa_assembly.RAST.CDS.3631, bin39.fa_assembly.RAST.CDS.3631_mRNA, bin39.fa_assembly.RAST.CDS.3606_mRNA, bin39.fa_assembly.RAST.CDS.2416, bin39.fa_assembly.RAST.CDS.3606, bin39.fa_assembly.RAST.CDS.2416_mRNA, bin39.fa_assembly.RAST.CDS.222_mRNA, bin39.fa_assembly.RAST.CDS.222, bin39.fa_assembly.RAST.CDS.6_mRNA, bin39.fa_assembly.RAST.CDS.6, bin39.fa_assembly.RAST.CDS.173_mRNA, bin39.fa_assembly.RAST.CDS.173, bin39.fa_assembly.RAST.CDS.1151, bin39.fa_assembly.RAST.CDS.1151_mRNA, bin39.fa_assembly.RAST.CDS.3225, bin39.fa_assembly.RAST.CDS.3225_mRNA, bin39.fa_assembly.RAST.CDS.223_mRNA, bin39.fa_assembly.RAST.CDS.223, bin39.fa_assembly.RAST.CDS.3251_mRNA, bin39.fa_assembly.RAST.CDS.3251, bin39.fa_assembly.RAST.CDS.3249_mRNA, bin39.fa_assembly.RAST.CDS.3249